Zm_model_may_16_anaerobic_GF_2026_isobutanol (nnguyen3/Zmobilis-OptKnock): Alternate Carbon Metabolism
Organism: Zymomonas mobilis subsp. mobilis ZM4 = ATCC 31821
145 reactions and 111 genes.

1. Phosphopentomutase (PPM), EC 5.4.2, 5.4.2.2, 5.4.2.7
   Alpha-D-Ribose 1-phosphate <=> Alpha-D-Ribose 5-phosphate  (cytosol)
   Genes: ZMO1_ZMO1002 or ZMO1_ZMO0339

2. Arabinose-5-phosphate isomerase (A5PISO), EC 5.3.1.13
   D-Ribulose 5-phosphate <=> D-Arabinose 5-phosphate  (cytosol)
   Genes: ZMO1_ZMO1321 or ZMO1_ZMO1530

3. L(+)-tartrate dehydratase (TARTD), EC 4.2.1.32
   L-tartrate => H2O + Oxaloacetate  (cytosol)
   Genes: ZMO1_ZMO1307

4. 2-methylcitrate synthase (MCITS), EC 2.3.3.5
   Propanoyl-CoA + H2O + Oxaloacetate => H+ + 2-Methylcitrate + CoA  (cytosol)
   Genes: ZMO1_ZMO1963

5. 2-methylcitrate dehydratase (MCITD), EC 4.2.1.79
   2-Methylcitrate => Cis-2-Methylaconitate + H2O  (cytosol)
   Genes: ZMO1_ZMO0946

6. 2-methylisocitrate dehydratase (MICITDr), EC 4.2.1.99
   Cis-2-Methylaconitate + H2O <=> Methylisocitrate  (cytosol)
   Genes: ZMO1_ZMO0105 or ZMO1_ZMO0543

7. D-mannonate hydrolyase (MNNH), EC 4.2.1.8
   D-Mannonate => 2-Dehydro-3-deoxy-D-gluconate + H2O  (cytosol)
   Genes: ZMO1_ZMO1264

8. 2-dehydro-3-deoxygluconokinase (DDGLK), EC 2.7.1.178, 2.7.1.45
   2-Dehydro-3-deoxy-D-gluconate + ATP => H+ + ADP + 2-Dehydro-3-deoxy-D-gluconate 6-phosphate  (cytosol)
   Genes: ZMO1_ZMO1895

9. Phosphomannomutase (PMANM), EC 5.4.2.8
   D-Mannose 1-phosphate <=> D-Mannose 6-phosphate  (cytosol)
   Genes: ZMO1_ZMO0339 or ZMO1_ZMO1002

10. Mannose-6-phosphate isomerase (MAN6PI), EC 5.3.1.8
   D-Mannose 6-phosphate <=> D-Fructose 6-phosphate  (cytosol)
   Genes: ZMO1_ZMO0339

11. Sorbitol-6-phosphate dehydrogenase (SBTPD), EC 1.1.1.140
   NAD+ + D-Sorbitol 6-phosphate <=> H+ + D-Fructose 6-phosphate + NADH  (cytosol)
   Genes: ZMO1_ZMO0090 or ZMO1_ZMO0318 or ZMO1_ZMO1222 or ZMO1_ZMO1578 or ZMO1_ZMOp33x or ZMO1_ZMOp39x

12. Mannitol-1-phosphate 5-dehydrogenase (M1PD), EC 1.1.1.17
   NAD+ + D-Mannitol 1-phosphate <=> H+ + D-Fructose 6-phosphate + NADH  (cytosol)
   Genes: ZMO1_ZMO1449

13. Allulose 6-phosphate epimerase (ALLULPE), EC 5.1.3, 5.1.3.-
   Allulose 6-phosphate <=> D-Fructose 6-phosphate  (cytosol)
   Genes: ZMO1_ZMO0018

14. UDPglucose 4-epimerase (UDPG4E), EC 5.1.3.2
   UDPglucose <=> UDPgalactose  (cytosol)
   Genes: ZMO1_ZMO0941

15. B-galactosidase (LACZ), EC 3.2.1.108, 3.2.1.23
   Lactose + H2O => D-Glucose + D-Galactose  (cytosol)
   Genes: ZMO1_ZMO0904

16. D-glucose O-acetyltransferase (GLCATr), EC 2.3.1.79
   Acetyl-CoA + D-Glucose <=> 6-Acetyl-D-glucose + CoA  (cytosol)
   Genes: ZMO1_ZMO1806

17. Xylose isomerase (XYLI1), EC 5.3.1.5
   D-Xylose <=> D-Xylulose  (cytosol)

18. Xylulokinase (XYLK), EC 2.7.1.17
   D-Xylulose + ATP => H+ + D-Xylulose 5-phosphate + ADP  (cytosol)

19. L-ribulose-phosphate 4-epimerase (RBP4E), EC 5.1.3.4
   L-Ribulose 5-phosphate <=> D-Xylulose 5-phosphate  (cytosol)
   Genes: ZMO1_ZMO0018

20. Aldehyde dehydrogenase (butanal, NAD) (ALDD4)
   Butanal + NAD+ + H2O => 2 H+ + Butyrate (n-C4:0) + NADH  (cytosol)
   Genes: ZMO1_ZMO1754

21. Glycerol-3-phosphatase (G3PT), EC 3.1.3.2, 3.1.3.21
   Glycerol 3-phosphate + H2O => Phosphate + Glycerol  (cytosol)
   Genes: ZMO1_ZMO0442

22. Alcohol dehydrogenase (glycerol) (ALCD19), EC 1.1.1.21, 1.1.1.72
   D-Glyceraldehyde + H+ + NADH <=> NAD+ + Glycerol  (cytosol)
   Genes: ZMO1_ZMO1236 or ZMO1_ZMO1722 or ZMO1_ZMOp33x or ZMO1_ZMO1596 or ZMO1_ZMO1771

23. Glycerol dehydrogenase (GLYCDx), EC 1.1.1.6
   NAD+ + Glycerol => H+ + Dihydroxyacetone + NADH  (cytosol)
   Genes: ZMO1_ZMO1771

24. Dihydroxyacetone phosphotransferase (DHAPT), EC 2.7.1.121
   Phosphoenolpyruvate + Dihydroxyacetone => Dihydroxyacetone phosphate + Pyruvate  (cytosol)
   Genes: ZMO1_ZMO1327

25. Glycerol-3-phosphate dehydrogenase (NADP) (G3PD2), EC 1.1.1.94
   Glycerol 3-phosphate + NADP+ <=> Dihydroxyacetone phosphate + H+ + NADPH  (cytosol)
   Genes: ZMO1_ZMO1905

26. Alkaline phosphatase (ALKP), EC 3.1.3, 3.1.3.1, 3.1.3.2
   Dihydroxyacetone phosphate + H2O => Phosphate + Dihydroxyacetone  (cytosol)
   Genes: ZMO1_ZMO0339

27. 2-dehydro-3-deoxy-6-phosphogalactonate aldolase (DDPGALA), EC 4.1.2.21, 4.1.2.55
   2-Dehydro-3-deoxy-D-galactonate 6-phosphate <=> Glyceraldehyde 3-phosphate + Pyruvate  (cytosol)
   Genes: ZMO1_ZMO0997

28. Glyceraldehyde-3-phosphate phosphatase (GAPP)
   Glyceraldehyde 3-phosphate + H2O => D-Glyceraldehyde + Phosphate  (cytosol)
   Genes: ZMO1_ZMO0442

29. 2-dehydro-3-deoxy-D-arabinonate Aldolase (2DDARAA)
   2-dehydro-3-deoxy-D-arabinonate <=> Pyruvate + Glycolaldehyde  (cytosol)
   Genes: ZMO1_ZMO0720 or ZMO1_ZMO1853

30. 2,3-dihydroxyphenylpropionate dehydrogenase (DHPPD), EC 1.3.1.87
   NAD+ + Cis-3-(3-carboxyethyl)-3,5-cyclohexadiene-1,2-diol => H+ + 3-(2,3-Dihydroxyphenyl)propanoate + NADH  (cytosol)
   Genes: ZMO1_ZMOp33x

31. 2,3-dihydroxypheylpropionate 1,2-dioxygenase (HPPPNDO), EC 1.13.11.16
   3-(2,3-Dihydroxyphenyl)propanoate + O2 => H+ + 2-Hydroxy-6-oxonona-2,4-diene-1,9-dioate  (cytosol)

32. 2-hydroxy-6-ketonona-2,4-dienedioic acid hydrolase (HKNDDH), EC 3.7.1.14
   H2O + 2-Hydroxy-6-oxonona-2,4-diene-1,9-dioate => H+ + Succinate + 2-Oxopent-4-enoate  (cytosol)
   Genes: ZMO1_ZMO0053 or ZMO1_ZMO1466 or ZMO1_ZMO1406

33. Propanoyl-CoA: succinate CoA-transferase (PPCSCT), EC 2.8.3.1
   Propanoyl-CoA + Succinate <=> Propionate (n-C3:0) + Succinyl-CoA  (cytosol)

34. Acetate-CoA ligase (ADP-forming) (ACCOAL), EC 6.2.1.13
   ATP + Propionate (n-C3:0) + CoA <=> ADP + Phosphate + Propanoyl-CoA  (cytosol)

35. Phosphate acetyltransferase (PTA2), EC 2.3.1.222, 2.3.1.8
   Phosphate + Propanoyl-CoA <=> Propanoyl phosphate + CoA  (cytosol)

36. Propionate kinase (PPAKr), EC 2.7.2.15
   Propanoyl phosphate + ADP <=> ATP + Propionate (n-C3:0)  (cytosol)

37. Propanoyl-CoA:NADP+ 2-oxidoreductase (PCNO), EC 1.3.1.-, 1.3.1.84
   Propanoyl-CoA + NADP+ <=> H+ + NADPH + Propenoyl-CoA  (cytosol)
   Genes: ZMO1_ZMO1993 or ZMO1_ZMO1772 or ZMO1_ZMO1236

38. Methylmalonyl-CoA mutase (MMM)
   Succinyl-CoA <=> (S)-Methylmalonyl-CoA  (cytosol)

39. 2,3-dihydroxycinnamate dehydrogenase (DHCIND), EC 1.3.1.87
   NAD+ + Cis-3-(3-carboxyethenyl)-3,5-cyclohexadiene-1,2-diol => H+ + 2,3-dihydroxicinnamic acid + NADH  (cytosol)
   Genes: ZMO1_ZMOp33x016 or ZMO1_ZMO0318 or ZMO1_ZMO1576 or ZMO1_ZMO0797 or ZMO1_ZMO0309 or ZMO1_ZMO1578 or ZMO1_ZMO1222 or ZMO1_ZMO1372 or ZMO1_ZMOp39x008 or ZMO1_ZMO034 or ZMO1_ZMO0169 or ZMO1_ZMO0226 or ZMO1_ZMO0090

40. Hexokinase (D-fructose:ATP) (HEX7), EC 2.7.1.1, 2.7.1.4
   D-Fructose + ATP => H+ + ADP + D-Fructose 6-phosphate  (cytosol)
   Genes: ZMO1_ZMO1895 or ZMO1_ZMO1719

41. Lacaldehyde reductase (S-propane-1,2-diol forming) (LCARS), EC 1.1.1.77
   H+ + L-Lactaldehyde + NADH <=> NAD+ + (S)-Propane-1,2-diol  (cytosol)
   Genes: ZMO1_ZMO1596 or ZMO1_ZMO1771

42. Galactitol-1-phosphate dehydrogenase (GLTPD), EC 1.1.1.251, 1.1.1.
   NAD+ + Galactitol 1-phosphate <=> H+ + D-Tagatose 6-phosphate + NADH  (cytosol)
   Genes: ZMO1_ZMO1722 or ZMO1_ZMOp33x

43. Phosphofructokinase (PFK_2), EC 2.7.1.11, 2.7.1.144, 2.7.1.56
   D-Tagatose 6-phosphate + ATP => H+ + ADP + D-Tagatose 1,6-biphosphate  (cytosol)
   Genes: ZMO1_ZMO1895

44. Acetyl-CoA:acetoacetyl-CoA transferase (ACACCT), EC 2.8.3.8, 2.8.3.9
   Acetyl-CoA + Acetoacetate => Acetate + Acetoacetyl-CoA  (cytosol)

45. Mannonate oxidoreductase (MANAO), EC 1.1.1.57
   NAD+ + D-Mannonate <=> H+ + D-Fructuronate + NADH  (cytosol)
   Genes: ZMO1_ZMO1449

46. Tagaturonate reductase (TAGURr), EC 1.1.1.58
   NAD+ + D-Altronate <=> H+ + D-Tagaturonate + NADH  (cytosol)
   Genes: ZMO1_ZMO1449

47. Phosphoglycolate phosphatase (PGLYCP), EC 3.1.3.18
   2-Phosphoglycolate + H2O => Glycolate + Phosphate  (cytosol)
   Genes: ZMO1_ZMO0497

48. Glycolate oxidase (GLYCTO3)
   Glycolate + Menaquinone 8 => Glyoxylate + Menaquinol 8  (cytosol)
   Genes: ZMO1_ZMO1008

49. Glycolate oxidase (GLYCTO4)
   Glycolate + 2-Demethylmenaquinone 8 => Glyoxylate + 2-Demethylmenaquinol 8  (cytosol)
   Genes: ZMO1_ZMO1008

50. Glycolate oxidase (GLYCTO2)
   Glycolate + Ubiquinone-10 => Glyoxylate + Ubiquinol-10  (cytosol)
   Genes: ZMO1_ZMO1008

51. 2,5-diketo-D-gluconate reductase (NADPH) (DKGLCNR2y), EC 1.1.1, 1.1.1.215
   H+ + 2,5-diketo-D-gluconate + NADPH => NADP+ + 5-Dehydro-D-gluconate  (cytosol)
   Genes: ZMO1_ZMO0157 or ZMO1_ZMO1237 or ZMO1_ZMO1685 or ZMO1_ZMO1883

52. L-idonate 5-dehydrogenase (IDOND), EC 1.1.1.264, 1.1.1.366
   H+ + 5-Dehydro-D-gluconate + NADH <=> L-Idonate + NAD+  (cytosol)
   Genes: ZMO1_ZMO1236 or ZMO1_ZMO1722

53. L-indonate 5-dehydrogenase (NADP) (IDOND2), EC 1.1.1.264
   H+ + 5-Dehydro-D-gluconate + NADPH => L-Idonate + NADP+  (cytosol)
   Genes: ZMO1_ZMO1236 or ZMO1_ZMO1722

54. 5-dehydro-D-gluconate reductase (5DGLCNR), EC 1.1.1, 1.1.1.69
   H+ + 5-Dehydro-D-gluconate + NADPH => D-Gluconate + NADP+  (cytosol)
   Genes: ZMO1_ZMO0090 or ZMO1_ZMO0169 or ZMO1_ZMO0309 or ZMO1_ZMO0318 or ZMO1_ZMO0341 or ZMO1_ZMO0797 or ZMO1_ZMO1222 or ZMO1_ZMO1372 or ZMO1_ZMO1576 or ZMO1_ZMO1578 or ZMO1_ZMO1946 or ZMO1_ZMOp33x or ZMO1_ZMOp39x

55. Gluconokinase (GNK), EC 2.7.1.12
   ATP + D-Gluconate => H+ + ADP + 6-Phospho-D-gluconate  (cytosol)
   Genes: ZMO1_ZMO1757 or ZMO1_ZMO0003

56. Phosphogluconate phosphatase (GNP)
   6-Phospho-D-gluconate + H2O => Phosphate + D-Gluconate  (cytosol)
   Genes: ZMO1_ZMO0442 or ZMO1_ZMO0497 or ZMO1_ZMO1805 or ZMO1_ZMO1863

57. 5-keto-D-gluconate 5-reductase (5DKGR)
   NAD+ + D-Gluconate <=> H+ + 5-Dehydro-D-gluconate + NADH  (cytosol)
   Genes: ZMO1_ZMO0090 or ZMO1_ZMO0169 or ZMO1_ZMO0309 or ZMO1_ZMO0318 or ZMO1_ZMO0341 or ZMO1_ZMO0797 or ZMO1_ZMO1222 or ZMO1_ZMO1576 or ZMO1_ZMO1578 or ZMO1_ZMO1946 or ZMO1_ZMOp33x or ZMO1_ZMOp39x or ZMO1_ZMO0090 or ZMO1_ZMO0169 or ZMO1_ZMO0309 or ZMO1_ZMO0318 or ZMO1_ZMO0341 or ZMO1_ZMO0797 or ZMO1_ZMO1222 or ZMO1_ZMO1372 or ZMO1_ZMO1576 or ZMO1_ZMO1578 or ZMO1_ZMO1946 or ZMO1_ZMOp33x or ZMO1_ZMOp39x

58. Phosphoglucomutase (PGMT), EC 5.4.2.2, 5.4.2.5, 5.4.2.8
   D-Glucose 1-phosphate <=> D-Glucose 6-phosphate  (cytosol)
   Genes: ZMO1_ZMO1002 or ZMO1_ZMO0339

59. Fructoselysine phosphate deglycase (FRULYSDG)
   Fructoselysine Phosphate + H2O <=> L-Lysine + D-Glucose 6-phosphate  (cytosol)
   Genes: ZMO1_ZMO0056

60. 2,5-diketo-D-gluconate reductase (DKGLCNR1)
   H+ + 2,5-diketo-D-gluconate + NADPH => 2-Dehydro-L-gulonate + NADP+  (cytosol)
   Genes: ZMO1_ZMO1344 or ZMO1_ZMO1673 or ZMO1_ZMO1773 or ZMO1_ZMO1344 or ZMO1_ZMO1673 or ZMO1_ZMO1773

61. 2-dehydro-L-gulonate reductase (NADH) (2DGULRx)
   H+ + 2-Dehydro-L-gulonate + NADH => L-Idonate + NAD+  (cytosol)
   Genes: ZMO1_ZMO0157 or ZMO1_ZMO1237 or ZMO1_ZMO1685 or ZMO1_ZMO1883

62. 2-dehydro-L-gulonate reductase (NADPH) (2DGULRy)
   H+ + 2-Dehydro-L-gulonate + NADPH => L-Idonate + NADP+  (cytosol)
   Genes: ZMO1_ZMO0157 or ZMO1_ZMO1237 or ZMO1_ZMO1685 or ZMO1_ZMO1883

63. 2-Dehydro-L-gulonate reductase to gluconate (NADH) (2DGULRGx)
   H+ + 2-Dehydro-L-gulonate + NADH => NAD+ + D-Gluconate  (cytosol)
   Genes: ZMO1_ZMO0788 or ZMO1_ZMO1284

64. 2-Dehydro-L-gulonate reductase to gluconate (NADPH) (2DGULRGy)
   H+ + 2-Dehydro-L-gulonate + NADPH => D-Gluconate + NADP+  (cytosol)
   Genes: ZMO1_ZMO0788 or ZMO1_ZMO1284

65. L-arabinose isomerase (ARAI), EC 5.3.1.4, 5.3.1.5
   L-Arabinose <=> L-Ribulose  (cytosol)

66. L-ribulokinase (L-ribulose) (RBK_L1), EC 2.7.1.16
   ATP + L-Ribulose => H+ + ADP + L-Ribulose 5-phosphate  (cytosol)

67. 4-hydroxy-2-oxopentanoate aldolase (HOPNTAL), EC 4.1.2, 4.1.2.n4, 4.1.3.39
   4-Hydroxy-2-oxopentanoate => Pyruvate + Acetaldehyde  (cytosol)
   Genes: ZMO1_ZMO1835

68. Aldehyde dehydrogenase (acetaldehyde, NADP) (ALDD2y), EC 1.2.1.-, 1.2.1.4, 1.2.1.5
   NADP+ + H2O + Acetaldehyde => Acetate + 2 H+ + NADPH  (cytosol)
   Genes: ZMO1_ZMO1272 or ZMO1_ZMO1754 or ZMO1_ZMO1596 or ZMO1_ZMO1771 or ZMO1_ZMO0090 or ZMO1_ZMO0169 or ZMO1_ZMO0309 or ZMO1_ZMO0318 or ZMO1_ZMO0341 or ZMO1_ZMO0797 or ZMO1_ZMO1222 or ZMO1_ZMO1576 or ZMO1_ZMO1578 or ZMO1_ZMO1692 or ZMO1_ZMO1946 or ZMO1_ZMOp33x or ZMO1_ZMOp39x or ZMO1_ZMO0169 or ZMO1_ZMO1576 or ZMO1_ZMO1578 or ZMO1_ZMOp33x or ZMO1_ZMO1236 or ZMO1_ZMOp33x

69. 3-(3-hydroxy-phenyl)propionate hydroxylase (3HPPPNH), EC 1.14.13.127
   H+ + O2 + 3-(3-hydroxy-phenyl)propionate + NADH => 3-(2,3-Dihydroxyphenyl)propanoate + NAD+ + H2O  (cytosol)
   Genes: ZMO1_ZMO1703

70. 2-hydroxy-6-ketononotrienedioate hydrolase (HKNTDH), EC 3.7.1.14
   2-hydroxy-6-ketononatrienedioate + H2O => H+ + Fumarate + 2-Oxopent-4-enoate  (cytosol)
   Genes: ZMO1_ZMO0053 or ZMO1_ZMO1466 or ZMO1_ZMO1406

71. N-acetylmuramate 6-phosphate hydrolase (ACM6PH), EC 4.2.1.126
   N-acetylmuramate 6-phosphate + H2O => N-Acetyl-D-glucosamine 6-phosphate + D-Lactate  (cytosol)
   Genes: ZMO1_ZMO1294

72. N-acetylglucosamine-6-phosphate deacetylase (AGDC), EC 3.5.1.25
   N-Acetyl-D-glucosamine 6-phosphate + H2O => Acetate + D-Glucosamine 6-phosphate  (cytosol)
   Genes: ZMO1_ZMO0962

73. Glucosamine-6-phosphate deaminase (G6PDA), EC 3.5.99.6
   H2O + D-Glucosamine 6-phosphate => Ammonium + D-Fructose 6-phosphate  (cytosol)
   Genes: ZMO1_ZMO0056

74. Cytidine hydrolase (CYTDH), EC 3.2.2.3, 3.2.2.8
   Cytidine + H2O => D-Ribose + Cytosine  (cytosol)
   Genes: ZMO1_ZMO0864

75. Ribokinase (RBK), EC 2.7.1.15
   D-Ribose + ATP => Alpha-D-Ribose 5-phosphate + H+ + ADP  (cytosol)
   Genes: ZMO1_ZMO1895

76. Maltodextrin glucosidase (maltotetraose) (MLTG2)
   Maltotetraose + H2O => D-Glucose + Maltotriose  (cytosol)
   Genes: ZMO1_ZMO0177

77. N-Acetylneuraminate lyase (ACNML), EC 4.1.3.3
   N-Acetylneuraminate => N-Acetyl-D-mannosamine + Pyruvate  (cytosol)
   Genes: ZMO1_ZMO0720

78. N-acetyl-D-mannosamine kinase (AMANK), EC 2.7.1.60
   ATP + N-Acetyl-D-mannosamine => H+ + ADP + N-Acetyl-D-mannosamine 6-phosphate  (cytosol)
   Genes: ZMO1_ZMO1169

79. Glucarate dehydratase (GLCRD), EC 4.2.1.40
   D-Glucarate => 5-Dehydro-4-deoxy-D-glucarate + H2O  (cytosol)
   Genes: ZMO1_ZMO1264

80. 5-dehydro-4-deoxyglucarate aldolase (GLCRAL), EC 4.1.2.20
   5-Dehydro-4-deoxy-D-glucarate => 2-Hydroxy-3-oxopropanoate + Pyruvate  (cytosol)
   Genes: ZMO1_ZMO1703

81. Tartronate semialdehyde reductase (TRSARr), EC 1.1.1, 1.1.1.60
   H+ + 2-Hydroxy-3-oxopropanoate + NADH <=> NAD+ + (R)-Glycerate  (cytosol)
   Genes: ZMO1_ZMO1883

82. Hydroxypyruvate isomerase (HPYRI), EC 5.3.1.22
   Hydroxypyruvate <=> 2-Hydroxy-3-oxopropanoate  (cytosol)

83. Lactaldehyde dehydrogenase (LCADi), EC 1.2.1.22
   NAD+ + L-Lactaldehyde + H2O => 2 H+ + L-Lactate + NADH  (cytosol)
   Genes: ZMO1_ZMO1272 or ZMO1_ZMO1754

84. 3-hydroxycinnamate hydroxylase (3HCINNMH), EC 1.14.13.127
   H+ + O2 + 3-hydroxycinnamic acid + NADH => 2,3-dihydroxicinnamic acid + NAD+ + H2O  (cytosol)
   Genes: ZMO1_ZMO1703

85. Phytase (periplasm) (PHYTSpp)
   6 H2O + Myo-Inositol hexakisphosphate => Myo-Inositol + 6 Phosphate  (periplasm)
   Genes: ZMO1_ZMO0061

86. Deoxyribose-phosphate aldolase (DRPA), EC 4.1.2.4
   2-Deoxy-D-ribose 5-phosphate => Glyceraldehyde 3-phosphate + Acetaldehyde  (cytosol)

87. Maltose O-acetyltransferase (MALTATr), EC 2.3.1.79
   Acetyl-CoA + Maltose <=> Acetyl-maltose + CoA  (cytosol)
   Genes: ZMO1_ZMO1806

88. Malate decarboxylating oxidoreductase (decarboxylating) (MALDDH), EC 1.1.1.83
   NAD+ + D-Malate => Pyruvate + NADH + CO2  (cytosol)
   Genes: ZMO1_ZMO0544 or ZMO1_ZMO0677

89. Lyxose isomerase (LYXI), EC 5.3.1.-
   L-Lyxose => L-Xylulose  (cytosol)

90. L-xylulokinase (XYLK2), EC 2.7.1.53
   ATP + L-Xylulose => H+ + L-Xylulose 5-phosphate + ADP  (cytosol)

91. L-xylulose 5-phosphate 3-epimerase (X5PL3E), EC 5.-.-.-, 5.1.3.22
   L-Xylulose 5-phosphate => L-Ribulose 5-phosphate  (cytosol)

92. Fructoselysine Kinase (FRULYSK)
   ATP + Fructoselysine => Fructoselysine Phosphate + H+ + ADP  (cytosol)
   Genes: ZMO1_ZMO1895

93. Aldose-1-epimerase (GALM2pp), EC 5.1.3.3
   Beta D-Galactose => D-Galactose  (periplasm)
   Genes: ZMO1_ZMO0889

94. 2,3-diaminopropionate amonnia lyase (DAPAL), EC 4.3.1.15
   2,3-diaminopropionate + H2O => 2 Ammonium + Pyruvate  (cytosol)
   Genes: ZMO1_ZMO1275

95. L-fucose isomerase (ARABDI), EC 5.3.1.3
   D Arabinose <=> D-Ribulose  (cytosol)

96. Ribose 5-phosphate phosphatase (R5PPpp)
   H2O + Alpha-D-Ribose 5-phosphate => D-Ribose + Phosphate  (periplasm)
   Genes: ZMO1_ZMO0086

97. Alpha-amylase (periplasm) (AAMYLpp)
   1,4-alpha-D-glucan => Maltohexaose  (periplasm)
   Genes: ZMO1_ZMOp33x009

98. D-galactose 1-phosphatase (GAL1PPpp), EC 3.1.3.94
   H2O + Alpha-D-Galactose 1-phosphate => D-Galactose + Phosphate  (periplasm)
   Genes: ZMO1_ZMO0061

99. Uridine hydrolase (URIH), EC 3.2.2.3
   Uridine + H2O => D-Ribose + Uracil  (cytosol)
   Genes: ZMO1_ZMO0864

100. Allose 6-phosphate isomerase (ALLPI), EC 5.3.1.6
   D-Allose 6-phosphate <=> Allulose 6-phosphate  (cytosol)
   Genes: ZMO1_ZMO1200

101. Propane-1,2-diol:NADP+ 1-oxidoreductase (PPDOy), EC 1.1.1
   H+ + NADPH + D-Lactaldehyde => (R)-Propane-1,2-diol + NADP+  (cytosol)
   Genes: ZMO1_ZMO1236 or ZMO1_ZMO1722 or ZMO1_ZMOp33x

102. Galactarate dehydratase (GALCTD), EC 4.2.1.42
   D-Galactarate => 5-Dehydro-4-deoxy-D-glucarate + H2O  (cytosol)
   Genes: ZMO1_ZMO1264

103. 2,5-diketo-D-gluconate reductase (NADH) (DKGLCNR2x)
   H+ + 2,5-diketo-D-gluconate + NADH => NAD+ + 5-Dehydro-D-gluconate  (cytosol)
   Genes: ZMO1_ZMO0157 or ZMO1_ZMO1237 or ZMO1_ZMO1685 or ZMO1_ZMO1883

104. Aldehyde dehydrogenase (propanal, NADP) (ALDD3y)
   NADP+ + H2O + Propanal => 2 H+ + Propionate (n-C3:0) + NADPH  (cytosol)
   Genes: ZMO1_ZMO1272 or ZMO1_ZMO1754 or ZMO1_ZMO1236 or ZMO1_ZMOp33x or ZMO1_ZMO1596 or ZMO1_ZMO1771

105. Acetyl-CoA:hexanoate-CoA transferase (HXCT), EC 2.8.3.8
   Acetyl-CoA + Hexanoate (n-C6:0) => Acetate + Hexanoyl-CoA (n-C6:0CoA)  (cytosol)

106. Galactonate dehydratase (GALCTND), EC 4.2.1.140, 4.2.1.6
   D-Galactonate => H2O + 2-Dehydro-3-deoxy-D-galactonate  (cytosol)
   Genes: ZMO1_ZMO1264

107. 2-dehydro-3-deoxygalactonokinase (DDGALK), EC 2.7.1.178, 2.7.1.58
   ATP + 2-Dehydro-3-deoxy-D-galactonate => H+ + ADP + 2-Dehydro-3-deoxy-D-galactonate 6-phosphate  (cytosol)
   Genes: ZMO1_ZMO1162

108. 2 deoxyglucose 6 phosphatase (2DOXG6PP), EC 3.1.3.68
   2 Deoxy D glucose 6 phosphate + H2O => Phosphate + 2 Deoxy D glucose  (cytosol)
   Genes: ZMO1_ZMO0430

109. 2-Oxobutanoate formate lyase (OBTFL), EC 2.3.1, 2.3.1.54
   2-Oxobutanoate + CoA => Propanoyl-CoA + Formate  (cytosol)
   Genes: ZMO1_ZMO1570 or ZMO1_ZMO1569 or ZMO1_ZMO102

110. 6-phospho-beta-glucosidase (BGLA1)
   6-Phospho-beta-D-glucosyl-(1,4)-D-glucose + H2O => D-Glucose + D-Glucose 6-phosphate  (cytosol)

111. D(-)-tartrate dehydratase (DTARTD), EC 4.2.1.81
   D-tartrate => H2O + Oxaloacetate  (cytosol)
   Genes: ZMO1_ZMO1307

112. Oxalyl-CoA decarboxylase (OXCDC), EC 4.1.1.8
   H+ + Oxalyl-CoA => Formyl-CoA(4-) + CO2  (cytosol)
   Genes: ZMO1_ZMO0687 or ZMO1_ZMO1139

113. L-galactonate oxidoreductase (GALCTLO), EC 1.1.1.
   NAD+ + L-Galactonate => H+ + D-Tagaturonate + NADH  (cytosol)
   Genes: ZMO1_ZMO1236 or ZMO1_ZMO1722 or ZMO1_ZMOp33x

114. 3,5-cyclic-nucleotide phosphodiesterase (CDGUNPD)
   Cyclic diguanosine monophosphate + H2O => H+ + 5-Phosphoguanylyl(3->5)guanosine  (cytosol)
   Genes: ZMO1_ZMO0401 or ZMO1_ZMO1055 or ZMO1_ZMO1487 or ZMO1_ZMO0401 or ZMO1_ZMO1055 or ZMO1_ZMO1487 or ZMO1_ZMO0401 or ZMO1_ZMO1055 or ZMO1_ZMO0401 or ZMO1_ZMO1055

115. Oxepin-CoA hydrolase/ 3-oxo-5,6-dehydrosuberyl-CoA semialdehyde dehydrogenase (NADP+) (OXCOAHDH)
   NADP+ + 2 H2O + 2-oxepin-2(3H)-ylideneacetyl-CoA => 2 H+ + 3-oxo-5,6-dehydrosuberyl-CoA + NADPH  (cytosol)
   Genes: ZMO1_ZMO1754

116. Aldehyde dehydrogenase (phenylacetaldehyde, NAD) (ALDD19xr), EC 1.2.1.39, 1.2.1.5
   NAD+ + Phenylacetaldehyde + H2O <=> 2 H+ + Phenylacetic acid + NADH  (cytosol)
   Genes: ZMO1_ZMO1272 or ZMO1_ZMO1754

117. Phenylacetate-CoA ligase (PACCOAL), EC 6.2.1.30
   Phenylacetic acid + ATP + CoA => Phenylacetyl-CoA + Diphosphate + AMP  (cytosol)
   Genes: ZMO1_ZMO0704

118. D-xylonate dehydratase (DXYLTD)
   D-Xylonate <=> H2O + 2-dehydro-3-deoxy-D-arabinonate  (cytosol)
   Genes: ZMO1_ZMO0368 or ZMO1_ZMO1792 or ZMO1_ZMO0368 or ZMO1_ZMO1792

119. 1,3-propanediol dehydrogenase (13PPDH2)
   H+ + 3-Hydroxypropanal + NADPH <=> 1,3-Propanediol + NADP+  (cytosol)
   Genes: ZMO1_ZMO1596 or ZMO1_ZMO1771

120. Glycerol-2-phosphate phosphatase (G2PP), EC 3.1.3.19
   Glycerol 2-phosphate + H2O => Phosphate + Glycerol  (cytosol)
   Genes: ZMO1_ZMO0329 or ZMO1_ZMO0734 or ZMO1_ZMO1409 or ZMO1_ZMO1518

121. 2-hydroxyethyldisulfide reductase (2HESR)
   2 Reduced glutathione + 2-hydroxyethyldisulfide => 2 Mercaptoethanol + Oxidized glutathione  (cytosol)
   Genes: ZMO1_ZMO1118

122. 7-?-hydroxysteroid dehydrogenase (CHOLID)
   NAD+ + Cholate c => H+ + 3?,12?-dihydroxy-7-oxo-5?-cholan-24-oate + NADH  (cytosol)
   Genes: ZMO1_ZMO0090 or ZMO1_ZMO0169 or ZMO1_ZMO0226 or ZMO1_ZMO0309 or ZMO1_ZMO0318 or ZMO1_ZMO0341 or ZMO1_ZMO0797 or ZMO1_ZMO1222 or ZMO1_ZMO1576 or ZMO1_ZMO1578 or ZMO1_ZMO1692 or ZMO1_ZMO1946 or ZMO1_ZMOp33x or ZMO1_ZMOp39x

123. Phenylhydantoinase (PHDA)
   Phenylhydantoin + H2O => Phenylureidoacetic acid  (cytosol)
   Genes: ZMO1_ZMO0792 or ZMO1_ZMO1689

124. Hydroxyphenylacetyl-CoA thioesterase (HPACOAT)
   3,4-dihydroxyphenylacetyl-CoA + H2O => H+ + 3-4-Dihydroxyphenylacetate + CoA  (cytosol)

125. Chito-oligosaccharide mono-deacetylase (DC6PDA)
   Diacetylchitobiose-6-phosphate + H2O => Acetate + N-monoacetylchitobiose 6'-phosphate  (cytosol)
   Genes: ZMO1_ZMO0974

126. NADPH-dependent curcumin reductase (CURR)
   H+ + Curcumin + NADPH => NADP+ + Dihydrocurcumin  (cytosol)
   Genes: ZMO1_ZMO1772

127. NADPH-dependent dihydrocurcumin reductase (DHCURR)
   H+ + NADPH + Dihydrocurcumin => NADP+ + Tetrahydrocurcumin  (cytosol)
   Genes: ZMO1_ZMO1772

128. Erythrose-4-phosphate phosphatase (E4PP)
   D-Erythrose 4-phosphate + H2O => Phosphate + D-erythrose  (cytosol)
   Genes: ZMO1_ZMO0442

129. Ribulose-5-Phosphate Phosphatase (RU5PP)
   D-Ribulose 5-phosphate + H2O => D-Ribulose + Phosphate  (cytosol)
   Genes: ZMO1_ZMO0442

130. 6-deoxy-6-sulfofructose kinase (6D6SFK)
   6-deoxy-6-sulphofructose + ATP => H+ + ADP + 6-deoxy-6-sulphofructose 1-phosphate  (cytosol)
   Genes: ZMO1_ZMO1895

131. Myo-Inositol:oxygen oxidoreductase (INOSTO), EC 1.13.99.1
   O2 + Myo-Inositol <=> H+ + D-Glucuronate + H2O  (cytosol)

132. 3-phosphohydroxypyruvate phosphatase (HPYRP)
   H2O + 3-Phosphohydroxypyruvate => Phosphate + Hydroxypyruvate  (cytosol)

133. Hydroxypyruvate reductase (NADPH) (HPYRRy), EC 1.1.1, 1.1.1.79, 1.1.1.81
   H+ + Hydroxypyruvate + NADPH => NADP+ + (R)-Glycerate  (cytosol)
   Genes: ZMO1_ZMO1685 or ZMO1_ZMO1883 or ZMO1_ZMO0157 or ZMO1_ZMO1237 or ZMO1_ZMO1685 or ZMO1_ZMO1883

134. Hydroxypyruvate reductase (NADH) (HPYRRx), EC 1.1.1.26, 1.1.1.29, 1.1.1.81
   H+ + Hydroxypyruvate + NADH => NAD+ + (R)-Glycerate  (cytosol)
   Genes: ZMO1_ZMO1685 or ZMO1_ZMO1883 or ZMO1_ZMO0157 or ZMO1_ZMO1237 or ZMO1_ZMO1685 or ZMO1_ZMO1883

135. L-rhamnonate dehydratase (RHMND)
   L-rhamnonate <=> 2-dehydro-3-deoxy-L-rhamnonate + H2O  (cytosol)
   Genes: ZMO1_ZMO1264

136. ?-D-ribose 1-methylphosphonate 5-triphosphate synthase (ARMEPNS)
   Methylphosphonic acid + ATP => ?-D-ribose-1-methylphosphonate-5-triphosphate + Adenine  (cytosol)
   Genes: ZMO1_ZMO0800

137. Lacaldehyde reductase (S-propane-1,2-diol forming) (LCARSyi)
   H+ + L-Lactaldehyde + NADPH => NADP+ + (S)-Propane-1,2-diol  (cytosol)
   Genes: ZMO1_ZMO1236 or ZMO1_ZMO1722 or ZMO1_ZMOp33x

138. 5-phospho-?-D-ribosyl 1,2-cyclic phosphate phosphodiesterase (PRCPD)
   H2O + 5-phospho-?-D-ribose 1,2-cyclic phosphate => H+ + D-Ribose 1,5-bisphosphate  (cytosol)
   Genes: ZMO1_ZMO1094

139. Ribose-1,5-bisphosphokinase (R15BPK), EC 2.7.4.23
   D-Ribose 1,5-bisphosphate + ATP => ADP + 5-Phospho-alpha-D-ribose 1-diphosphate  (cytosol)
   Genes: ZMO1_ZMO0433

140. 3-Hydroxypropanal Dehydrogenase (3HPADHi)
   NAD+ + 3-Hydroxypropanal + H2O => 2 H+ + NADH + 3-Hydroxypropanoate  (cytosol)
   Genes: ZMO1_ZMO1272 or ZMO1_ZMO1754

141. 2-hydroxycyclohepta-1,4,6-triene-1-carboxyl-CoA thioesterase (2HPTCOAT)
   2-hydroxycyclohepta-1,4,6-triene-1-carboxyl-CoA + H2O => 2-hydroxycyclohepta-1,4,6-triene-1-carboxylate + CoA  (cytosol)
   Genes: ZMO1_ZMO1730 or ZMO1_ZMO1806

142. Gamma-glutamyl-gamma-aminobutyric acid hydrolase (GGGABAH), EC 3.5.1.94
   Gamma-glutamyl-gamma aminobutyric acid + H2O => L-Glutamate + 4-Aminobutanoate  (cytosol)
   Genes: ZMO1_ZMO0114

143. Gamma glutamyl putrescine synthase (GGPTRCS), EC 6.3.1.11
   ATP + L-Glutamate + Putrescine => H+ + ADP + Phosphate + Gamma-glutamyl-putrescine  (cytosol)
   Genes: ZMO1_ZMO0493

144. Gamma glutamyl putrescine oxidase (GGPTRCO)
   O2 + Gamma-glutamyl-putrescine + H2O => Ammonium + Hydrogen peroxide + Gamma-glutamyl-gamma-butyraldehyde  (cytosol)
   Genes: ZMO1_ZMO0144

145. Gamma-glutamyl-gamma aminobutyric acid dehydrogenase (GGGABADr), EC 1.2.1.-
   NADP+ + H2O + Gamma-glutamyl-gamma-butyraldehyde <=> Gamma-glutamyl-gamma aminobutyric acid + 2 H+ + NADPH  (cytosol)
   Genes: ZMO1_ZMO1272 or ZMO1_ZMO1754